Purine metabolism in an organism or community that the file does not name
Subsystem of AAA044O16 (celawson87/reverseEcology), a genome-scale metabolic model of an organism or community that the file does not name. It holds 39 reactions and 26 genes.
The model file names no subsystems; reactions are grouped by the subsystem or pathway that their identifiers have in BiGG, VMH, KEGG or MetaCyc, so a group may be only a fragment of its pathway.

1. ATP:GTP 3'-pyrophosphotransferase (rxn00303_c), EC 2.7.6.5
   ATP + GTP <=> AMP + Guanosine 5'-triphosphate,3'-diphosphate  (cytosol)
   Genes: AAA044O16_CDS_2722

2. ATP:AMP phosphotransferase (rxn01127_c), EC 2.7.4.11, 2.7.4.3
   dAMP + ATP <=> dADP + ADP  (cytosol)
   Genes: AAA044O16_CDS_1686

3. 2'-Deoxyadenosine 5'-monophosphate phosphohydrolase (rxn01507_c), EC 3.1.3.5
   dAMP + H2O => Deoxyadenosine + H+ + Phosphate  (cytosol)
   Genes: AAA044O16_CDS_1743

4. Deoxyadenosine aminohydrolase (rxn01858_c), EC 3.5.4.4
   H2O + H+ + Deoxyadenosine => Deoxyinosine + NH3  (cytosol)
   Genes: AAA044O16_CDS_1625

5. Deoxyinosine:orthophosphate ribosyltransferase (rxn01985_c), EC 2.4.2.1, 2.4.2.4
   Deoxyinosine + H+ + Phosphate <=> deoxyribose-1-phosphate + HYXN  (cytosol)
   Genes: AAA044O16_CDS_1620

6. IMP:pyrophosphate phosphoribosyltransferase (rxn00836_c), EC 2.4.2.8
   HYXN + PRPP => IMP + PPi  (cytosol)
   Genes: AAA044O16_CDS_2111

7. IMP 1,2-hydrolase (decyclizing) (rxn00832_c), EC 2.1.2.3, 3.5.4.10
   IMP + H2O <=> FAICAR  (cytosol)
   Genes: AAA044O16_CDS_1640 and AAA044O16_CDS_1640

8. 10-Formyltetrahydrofolate:5'-phosphoribosyl-5-amino-4- (rxn03137_c), EC 2.1.2.3
   AICAR + 10-Formyltetrahydrofolate <=> Tetrahydrofolate + FAICAR  (cytosol)
   Genes: AAA044O16_CDS_1640 and AAA044O16_CDS_1640

9. 10-Formyltetrahydrofolate:5'-phosphoribosylglycinamide (rxn03004_c), EC 2.1.2.2
   GAR + 10-Formyltetrahydrofolate <=> N-Formyl-GAR + H+ + Tetrahydrofolate  (cytosol)
   Genes: AAA044O16_CDS_1641

10. 5'-Phosphoribosylformylglycinamide:L-glutamine amido-ligase (rxn03084_c), EC 6.3.5.3
   N-Formyl-GAR + H2O + ATP + L-Glutamine => H+ + Phosphate + 5'-Phosphoribosylformylglycinamidine + ADP + L-Glutamate  (cytosol)
   Genes: AAA044O16_CDS_1807 and AAA044O16_CDS_1809 and AAA044O16_CDS_1808

11. 2-(Formamido)-N1-(5-phosphoribosyl)acetamidine cyclo-ligase (rxn02937_c), EC 6.3.3.1
   ATP + 5'-Phosphoribosylformylglycinamidine <=> Phosphate + H+ + ADP + AIR  (cytosol)
   Genes: AAA044O16_CDS_1812

12. IMP:NAD+ oxidoreductase (rxn00834_c), EC 1.1.1.205
   H2O + IMP + NAD <=> H+ + XMP + NADH  (cytosol)
   Genes: AAA044O16_CDS_1737 or AAA044O16_CDS_2027 or AAA044O16_CDS_1650

13. Xanthosine-5'-phosphate:L-glutamine amido-ligase (AMP-forming) (rxn00917_c), EC 6.3.5.2
   XMP + H2O + ATP + L-Glutamine => H+ + AMP + L-Glutamate + PPi + GMP  (cytosol)
   Genes: AAA044O16_CDS_1648

14. ATP:(d)GMP phosphotransferase (rxn00239_c), EC 2.7.4.8
   ATP + GMP <=> GDP + ADP  (cytosol)
   Genes: AAA044O16_CDS_1537

15. Guanosine 5'-monophosphate phosphohydrolase (rxn00913_c), EC 3.1.3.5
   GMP + H2O => H+ + Guanosine + Phosphate  (cytosol)
   Genes: AAA044O16_CDS_1743

16. guanosine:orthophosphate ribosyltransferase (rxn01548_c), EC 2.4.2.1, 2.4.2.15
   Guanosine + Phosphate + H+ <=> Ribose 1-phosphate + Guanine  (cytosol)
   Genes: AAA044O16_CDS_1620

17. Deoxyguanosine:orthophosphate ribosyltransferase (rxn01446_c), EC 2.4.2.1, 2.4.2.4
   Phosphate + Deoxyguanosine + H+ <=> Guanine + deoxyribose-1-phosphate  (cytosol)
   Genes: AAA044O16_CDS_1620

18. GMP:pyrophosphate phosphoribosyltransferase (rxn00915_c), EC 2.4.2.22, 2.4.2.7, 2.4.2.8
   Guanine + PRPP => GMP + PPi  (cytosol)
   Genes: AAA044O16_CDS_2111

19. Deoxyadenosine:orthophosphate ribosyltransferase (rxn01859_c), EC 2.4.2.1
   Deoxyadenosine + H+ + Phosphate <=> Adenine + deoxyribose-1-phosphate  (cytosol)
   Genes: AAA044O16_CDS_1620

20. Adenosine:orthophosphate ribosyltransferase (rxn01138_c), EC 2.4.2.1
   Adenosine + Phosphate + H+ <=> Ribose 1-phosphate + Adenine  (cytosol)
   Genes: AAA044O16_CDS_1620

21. AMP:pyrophosphate phosphoribosyltransferase (rxn00139_c), EC 2.4.2.7, 2.4.2.8
   PRPP + Adenine => AMP + PPi  (cytosol)
   Genes: AAA044O16_CDS_1516

22. Xanthosine:orthophosphate ribosyltransferase (rxn01649_c), EC 2.4.2.-, 2.4.2.1
   Phosphate + H+ + Xanthosine <=> Ribose 1-phosphate + XAN  (cytosol)
   Genes: AAA044O16_CDS_1620

23. XMP:pyrophosphate phosphoribosyltransferase (rxn01544_c), EC 2.4.2.22, 2.4.2.8
   PRPP + XAN => XMP + PPi  (cytosol)
   Genes: AAA044O16_CDS_2111

24. Xanthosine 5'-phosphate phosphohydrolase (rxn01961_c), EC 3.1.3.5
   H2O + XMP => Phosphate + H+ + Xanthosine  (cytosol)
   Genes: AAA044O16_CDS_1743

25. inosine:orthophosphate ribosyltransferase (rxn01358_c), EC 2.4.2.1, 2.4.2.15
   Inosine + H+ + Phosphate <=> Ribose 1-phosphate + HYXN  (cytosol)
   Genes: AAA044O16_CDS_1620

26. IMP:L-aspartate ligase (GDP-forming) (rxn00838_c), EC 6.3.4.4
   IMP + GTP + L-Aspartate => Phosphate + 2 H+ + Adenylosuccinate + GDP  (cytosol)
   Genes: AAA044O16_CDS_1803

27. N6-(1,2-Dicarboxyethyl)AMP AMP-lyase (rxn00800_c), EC 4.3.2.2
   Adenylosuccinate <=> Fumarate + AMP  (cytosol)
   Genes: AAA044O16_CDS_1805

28. 1-(5'-Phosphoribosyl)-5-amino-4-(N-succinocarboxamide)-imidazole (rxn03136_c), EC 4.3.2.2
   SAICAR <=> AICAR + Fumarate  (cytosol)
   Genes: AAA044O16_CDS_1805

29. Inosine 5'-monophosphate phosphohydrolase (rxn00831_c), EC 3.1.3.5, 3.1.3.99
   H2O + IMP => Inosine + H+ + Phosphate  (cytosol)
   Genes: AAA044O16_CDS_1743

30. 1-(5-Phosphoribosyl)-5-amino-4-carboxyimidazole:L-aspartate ligase (rxn03147_c), EC 6.3.2.6
   ATP + L-Aspartate + 5'-Phosphoribosyl-4-carboxy-5-aminoimidazole => Phosphate + 2 H+ + ADP + SAICAR  (cytosol)
   Genes: AAA044O16_CDS_1806

31. 5-Phosphoribosylamine:pyrophosphate phosphoribosyltransferase (rxn00790_c), EC 2.4.2.14
   PRPP + H2O + L-Glutamine => PPi + 5-Phosphoribosylamine + L-Glutamate  (cytosol)
   Genes: AAA044O16_CDS_1811

32. 5-Phospho-D-ribosylamine:glycine ligase (ADP-forming) (rxn02895_c), EC 6.3.4.13
   5-Phosphoribosylamine + ATP + Glycine => Phosphate + H+ + ADP + GAR  (cytosol)
   Genes: AAA044O16_CDS_1804

33. ATP:AMP phosphotransferase (rxn00097_c), EC 2.7.4.3
   AMP + ATP <=> 2 ADP  (cytosol)
   Genes: AAA044O16_CDS_1686

34. 1-(5-Phospho-D-ribosyl)-5-amino-4-imidazolecarboxylate carboxy-lyase (rxn02938_c), EC 4.1.1.21
   H+ + 5'-Phosphoribosyl-4-carboxy-5-aminoimidazole => AIR + CO2  (cytosol)
   Genes: AAA044O16_CDS_2369 or AAA044O16_CDS_2370

35. 2'-Deoxyguanosine 5'-monophosphate phosphohydrolase (rxn01445_c), EC 3.1.3.5
   H2O + dGMP => Phosphate + H+ + Deoxyguanosine  (cytosol)
   Genes: AAA044O16_CDS_1743

36. ATP:(d)GMP phosphotransferase (rxn01509_c), EC 2.7.4.12, 2.7.4.8
   ATP + dGMP <=> dGDP + ADP  (cytosol)
   Genes: AAA044O16_CDS_1537

37. Adenosine 5'-monophosphate phosphohydrolase (rxn00132_c), EC 3.1.3.5
   AMP + H2O => H+ + Adenosine + Phosphate  (cytosol)
   Genes: AAA044O16_CDS_1743

38. ATP:adenosine 5'-phosphotransferase (rxn00134_c), EC 2.7.1.20, 2.7.1.74
   ATP + Adenosine <=> AMP + ADP  (cytosol)
   Genes: AAA044O16_CDS_2672

39. Adenosine aminohydrolase (rxn01137_c), EC 3.5.4.4
   H2O + Adenosine + H+ => Inosine + NH3  (cytosol)
   Genes: AAA044O16_CDS_1625

Genes: AAA044O16_CDS_1812, AAA044O16_CDS_1620, AAA044O16_CDS_1625, AAA044O16_CDS_1640, AAA044O16_CDS_2111, AAA044O16_CDS_2722, AAA044O16_CDS_1686, AAA044O16_CDS_2672, AAA044O16_CDS_1743, AAA044O16_CDS_1537, AAA044O16_CDS_1805, AAA044O16_CDS_1806, AAA044O16_CDS_1807, AAA044O16_CDS_1809, AAA044O16_CDS_1808, AAA044O16_CDS_1648, AAA044O16_CDS_1811, AAA044O16_CDS_1737, AAA044O16_CDS_2027, AAA044O16_CDS_1650, AAA044O16_CDS_2369, AAA044O16_CDS_2370, AAA044O16_CDS_1516, AAA044O16_CDS_1803, AAA044O16_CDS_1641, AAA044O16_CDS_1804